One subsystem of Path2Models BMID000000141896, a genome-scale metabolic model of Deinococcus maricopensis (strain DSM 21211 / LMG 22137 / NRRL B-23946 / LB-34): 26 reactions and 37 genes.
The model assigns no subsystems; reactions are grouped by the KEGG pathway of their KEGG reaction, so a group may be only a fragment of its pathway. Arrows are two-way because the pipeline did not curate directions.

- H(+) + oxalatosuccinate(3-) <-> CO(2) + 2-oxoglutarate in the intracellular. oxalosuccinate carboxy-lyase (2-oxoglutarate-forming) (EC 1.1.1.41, 1.1.1.42, 4.1.1.-), encoded by Deima_1499 or MetaCyc_GHZG_1543_MONOMER.
- 2 H(+) + 2-oxoglutarate + Thiamine diphosphate <-> CO(2) + 3-Carboxy-1-hydroxypropyl-ThPP in the intracellular. R00621 (EC 1.2.4.2), encoded by Deima_2789 or Deima_0504 or Deima_2790 or Deima_2793.
- [Dihydrolipoyllysine-residue succinyltransferase] S-succinyldihydrolipoyllysine + Thiamine diphosphate <-> 3-Carboxy-1-hydroxypropyl-ThPP + Enzyme N6-(lipoyl)lysine in the intracellular. R03316 (EC 1.2.4.2), encoded by Deima_2789 or Deima_0504 or Deima_2790 or Deima_2793.
- H(+) + [Dihydrolipoyllysine-residue acetyltransferase] S-acetyldihydrolipoyllysine + Thiamine diphosphate <-> 2-Hydroxyethyl-ThPP + Enzyme N6-(lipoyl)lysine in the intracellular. R03270 (EC 1.2.4.1), encoded by Deima_0995 or Deima_1097 or Deima_1098 or Deima_0502 or Deima_0504 or Deima_0994 or Deima_2793.
- H(+) + H(+) + pyruvate + Thiamine diphosphate <-> CO(2) + 2-Hydroxyethyl-ThPP in the intracellular. pyruvate:thiamin diphosphate acetaldehydetransferase (decarboxylating) (EC 1.2.4.1, 2.2.1.6, 4.1.1.1), encoded by Deima_0995 or Deima_1097 or Deima_1098 or Deima_1513 or Deima_1514 or Deima_0502 or Deima_0504 or Deima_0994 or Deima_2793 or MetaCyc_GHZG_120_MONOMER or MetaCyc_GHZG_1024_MONOMER or MetaCyc_GHZG_1132_MONOMER or MetaCyc_GHZG_1133_MONOMER.
- CO(2) + ADP + phosphoenolpyruvate <-> ATP + oxaloacetate in the intracellular. ATP:oxaloacetate carboxy-lyase (transphosphorylating;phosphoenolpyruvate-forming) (EC 4.1.1.49), encoded by Deima_1798 or Deima_2073 or MetaCyc_GHZG_1844_MONOMER.
- H2O + acetyl-CoA(4-) + oxaloacetate <-> H(+) + CoA + citrate in the intracellular. acetyl-CoA:oxaloacetate C-acetyltransferase (thioester-hydrolysing) (EC 2.3.3.1, 2.3.3.3, 4.1.3.7), encoded by Deima_2308 or Deima_2864 or MetaCyc_GHZG_2360_MONOMER.
- H2O + cis-aconitate(3-) <-> citrate in the intracellular. citrate hydro-lyase (cis-aconitate-forming) (EC 4.2.1.3, 4.2.1.4), encoded by Deima_1765 or MetaCyc_GHZG_1811_MONOMER.
- CoA + citrate + ATP <-> acetyl-CoA(4-) + oxaloacetate + ADP + phosphate in the intracellular. acetyl-CoA:oxaloacetate C-acetyltransferase [(pro-S)-carboxymethyl-forming, ADP-phosphorylating] (EC 2.3.3.8, 4.1.3.6), encoded by Deima_2308 or Deima_2864.
- dihydrolipoylprotein + acetyl-CoA(4-) <-> CoA + [Dihydrolipoyllysine-residue acetyltransferase] S-acetyldihydrolipoyllysine in the intracellular. acetyl-CoA:enzyme N6-(dihydrolipoyl)lysine S-acetyltransferase (EC 2.3.1.12), encoded by Deima_0502 or Deima_0994 or Deima_0504 or Deima_0995 or Deima_1097 or Deima_1098 or Deima_2793.
- H(+) + CO(2) + reduced ferredoxin + acetyl-CoA(4-) <-> CoA + oxidized ferredoxin + pyruvate in the intracellular. pyruvate:ferredoxin 2-oxidoreductase (CoA-acetylating) (EC 1.2.7.-, 1.2.7.1), encoded by Deima_0502 or Deima_0504 or Deima_0994 or Deima_0995 or Deima_1097 or Deima_1098 or Deima_2793.
- 2 H(+) + CO(2) + 2 reduced ferredoxin + succinyl-CoA(5-) <-> CoA + 2 oxidized ferredoxin + 2-oxoglutarate in the intracellular. 2-oxoglutarate:ferredoxin oxidoreductase (decarboxylating) (EC 1.2.7.3), encoded by Deima_0504 or Deima_2789 or Deima_2790 or Deima_2793.
- NAD(+) + isocitrate(3-) <-> NADH(2-) + CO(2) + 2-oxoglutarate in the intracellular. Isocitrate:NAD+ oxidoreductase (decarboxylating) (EC 1.1.1.286, 1.1.1.41), encoded by Deima_1499.
- H(+) + oxaloacetate + GTP <-> CO(2) + GDP(2-) + phosphoenolpyruvate in the intracellular. GTP:oxaloacetate carboxy-lyase (adding GTP;phosphoenolpyruvate-forming) (EC 4.1.1.32), encoded by Deima_1798 or Deima_2073.
- H(+) + CO(2) + phosphoenolpyruvate + IDP <-> ITP(3-) + oxaloacetate in the intracellular. ITP:oxaloacetate carboxy-lyase (adding ITP; phosphoenolpyruvate-forming) (EC 4.1.1.32, 4.1.1.49), encoded by Deima_1798 or Deima_2073.
- H(+) + phosphate + IDP + succinyl-CoA(5-) <-> CoA + succinate(2-) + ITP(3-) in the intracellular. Succinate:CoA ligase (IDP-forming) (EC 6.2.1.4), encoded by Deima_1999 or Deima_2000.
- ADP + phosphate + succinyl-CoA(5-) <-> CoA + succinate(2-) + ATP in the intracellular. Succinate:CoA ligase (ADP-forming) (EC 6.2.1.4, 6.2.1.5), encoded by Deima_1999 or Deima_2000.
- H(+) + CoA + succinate(2-) + GTP <-> GDP(2-) + phosphate + succinyl-CoA(5-) in the intracellular. Succinate:CoA ligase (GDP-forming) (EC 6.2.1.4), encoded by Deima_1999 or Deima_2000.
- dihydrolipoylprotein + succinyl-CoA(5-) <-> CoA + [Dihydrolipoyllysine-residue succinyltransferase] S-succinyldihydrolipoyllysine in the intracellular. succinyl-CoA:enzyme N6-(dihydrolipoyl)lysine S-succinyltransferase (EC 2.3.1.61), encoded by Deima_2790 or Deima_0504 or Deima_2789 or Deima_2793.
- succinate(2-) + Ubiquinone <-> Ubiquinol + fumarate(2-) in the intracellular. Succinate:ubiquinone oxidoreductase (EC 1.3.5.1), encoded by Deima_1299 or Deima_1300 or Deima_1301 or Deima_1302.
- H2O + fumarate(2-) <-> (S)-malate in the intracellular. (S)-malate hydro-lyase (fumarate-forming) (EC 4.2.1.2), encoded by Deima_0672 or MetaCyc_GHZG_690_MONOMER.
- H(+) + NADH(2-) + oxaloacetate <-> NAD(+) + (S)-malate in the intracellular. (S)-malate:NAD+ oxidoreductase (EC 1.1.1.299, 1.1.1.37, 1.1.1.38), encoded by Deima_0786.
- H(+) + NADH(2-) + Enzyme N6-(lipoyl)lysine <-> dihydrolipoylprotein + NAD(+) in the intracellular. enzyme N6-(dihydrolipoyl)lysine:NAD+ oxidoreductase (EC 1.8.1.4), encoded by Deima_0504 or Deima_2793 or Deima_2789 or Deima_2790 or Deima_0499 or Deima_0500 or Deima_0502 or Deima_0994 or Deima_0995 or Deima_1097 or Deima_1098.
- pyruvate + ATP + bicarbonate <-> H(+) + oxaloacetate + ADP + phosphate in the intracellular. Pyruvate:carbon-dioxide ligase (ADP-forming) (EC 6.4.1.1), encoded by MetaCyc_GHZG_2167_MONOMER.
- H(+) + oxalatosuccinate(3-) + NADPH <-> NADP(+) + isocitrate(3-) in the intracellular. Isocitrate:NADP+ oxidoreductase (EC 1.1.1.42), encoded by Deima_1499.
- H2O + cis-aconitate(3-) <-> isocitrate(3-) in the intracellular. isocitrate hydro-lyase (cis-aconitate-forming) (EC 4.2.1.3), encoded by Deima_1765.

Genes: Deima_0995, Deima_1097, Deima_1098, Deima_1513, Deima_1514, Deima_0502, Deima_0504, Deima_0994, Deima_2793, MetaCyc_GHZG_120_MONOMER, MetaCyc_GHZG_1024_MONOMER, MetaCyc_GHZG_1132_MONOMER, MetaCyc_GHZG_1133_MONOMER, Deima_2789, Deima_2790, Deima_0499, Deima_0500, Deima_1798, Deima_2073, MetaCyc_GHZG_1844_MONOMER, Deima_1999, Deima_2000, Deima_1499, MetaCyc_GHZG_1543_MONOMER, Deima_0672, MetaCyc_GHZG_690_MONOMER, Deima_1765, MetaCyc_GHZG_1811_MONOMER, Deima_2308, Deima_2864, MetaCyc_GHZG_2360_MONOMER, Deima_0786, Deima_1299, Deima_1300, Deima_1301, Deima_1302, MetaCyc_GHZG_2167_MONOMER

Subsystem: Citrate cycle (TCA cycle)